One subsystem of Model Exported from COBRA Toolbox (emilpaulitz/PCM), a genome-scale metabolic model of an organism or community that the file does not name: 7 reactions and 3 genes.

1. ATP:GDP phosphotransferase, EC 2.7.4.6
   Adenosine 5-triphosphate + Guanosine diphosphate + 0.00285532 prot_G01164 → Adenosine 5-diphosphate + Guanosine triphosphate  (chloroplast)
   Genes: ATTaz_0_4G31020
   Rhea 27686, 27687; KEGG R00330; MetaNetX MNXR190718

2. ATP:GMP phosphotransferase (reversible), EC 2.7.4.8
   Adenosine 5-diphosphate + 2 H+, proton + Guanosine diphosphate + 0.126103 prot_Q94JM2 → Adenosine 5-triphosphate + GMP  (chloroplast)
   Genes: At3g06200
   Rhea 20780, 20781; KEGG R00332; MetaNetX MNXR188119
   Note: Imported from aragem model, gpr from Uniprot

3. ATP:GDP phosphotransferase, EC 2.7.4.6
   Adenosine 5-triphosphate + Guanosine diphosphate + 0.00284732 prot_G01485 → Adenosine 5-diphosphate + Guanosine triphosphate  (chloroplast)
   Genes: ATTaz_0_5G61670
   Rhea 27686, 27687; KEGG R00330; MetaNetX MNXR190718

4. ATP:GMP phosphotransferase, EC 2.7.4.8
   Adenosine 5-triphosphate + GMP + 0.126103 prot_Q94JM2 → Adenosine 5-diphosphate + 2 H+, proton + Guanosine diphosphate  (chloroplast)
   Genes: At3g06200
   Rhea 20780, 20781; KEGG R00332; MetaNetX MNXR188119
   Note: Imported from aragem model, gpr from Uniprot

5. IMP:NAD+ oxidoreductase, EC 1.1.1.205
   H2O, water + H+, proton + Inosine 5-Monophosphate + Nicotinamide adenine dinucleotide + 0.446751 prot_standard → Nicotinamide adenine dinucleotide - reduced + Xanthosine 5'-phosphate  (chloroplast)
   Rhea 11708, 11709; KEGG R01130; MetaNetX MNXR188253
   Note: Evidence and GPR from Uniprot or BRENDA

6. IMP:NAD+ oxidoreductase (reversible), EC 1.1.1.205
   Nicotinamide adenine dinucleotide - reduced + Xanthosine 5'-phosphate + 0.446751 prot_standard → H2O, water + H+, proton + Inosine 5-Monophosphate + Nicotinamide adenine dinucleotide  (chloroplast)
   Rhea 11708, 11709; KEGG R01130; MetaNetX MNXR188253
   Note: Evidence and GPR from Uniprot or BRENDA

7. xanthosine-5'-phosphate:L-glutamine amido-ligase (AMP-forming), EC 6.3.5.2
   H2O, water + Adenosine 5-triphosphate + Glutamine + Xanthosine 5'-phosphate + 0.446751 prot_standard → Adenosine 5-monophosphate + Diphosphate, Pyrophosphate + Glutamate + 2 H+, proton + GMP  (chloroplast)
   Rhea 11680, 11681; KEGG R01231; MetaNetX MNXR188149
   Note: Evidence and GPR from Uniprot or BRENDA

Genes: ATTaz_0_4G31020, ATTaz_0_5G61670, At3g06200

Subsystem: MetaCyc:guanosine ribonucleotides de novo biosynthesis